Cardiolipin Biosynthesis CL(15:0/15:1(11Z)/16:1(11Z)/24:1(9Z)) (PW011542)

Organism: Saccharomyces cerevisiae S288C
Source: YMDB

Proteins:
Probable 1-acyl-sn-glycerol-3-phosphate acyltransferase (SLC1, YDL052C, P33333); Glycerol-3-phosphate O-acyltransferase 1 (GPT1, YBL011W, P32784); Glycerol-3-phosphate O-acyltransferase 2 (GPT2, YKR067W, P36148); Lysophospholipid acyltransferase (ALE1, YOR175C, Q08548); CDP-diacylglycerol--glycerol-3-phosphate 3-phosphatidyltransferase (PGS1, YCL004W, P25578); Phosphatidate cytidylyltransferase (CDS1, YBR029C, P38221); Cardiolipin synthase (CRD1, YDL142C, Q07560); Lipase 5 (TGL5, YOR081C, Q12043); Lipase 4 (TGL4, YKR089C, P36165); Phosphatidylglycerophosphatase GEP4, mitochondrial (GEP4, YHR100C, P38812); Taz1p (N1NWI7); Cld1p (N1P9W4); Mitochondrial distribution and morphology protein 35 (MDM35, YKL053C-A, O60200); Mitochondrial distribution and morphology protein 10 (MDM10, YAL010C, P18409); Maintenance of mitochondrial morphology protein 1 (MMM1, YLL006W, P41800); Mitochondrial distribution and morphology protein 34 (MDM34, YGL219C, P53083); Phosphatidate cytidylyltransferase, mitochondrial (TAM41, YGR046W, P53230); Protein UPS1, mitochondrial (UPS1, YLR193C, Q05776); Lysophosphatidic acid:oleoyl-CoA acyltransferase 1 (LOA1, YPR139C, Q06508); Mitochondrial distribution and morphology protein 12 (MDM12, YOL009C, Q92328)

Metabolites:
Coenzyme A; Glycerol 3-phosphate; Pyrophosphate; LPA(16:0/0:0); Cytidine triphosphate; Palmityl-CoA; Dihydroxyacetone phosphate; Cytidine monophosphate; NADPH; NADP; hexadec-2-enoyl-CoA; palmitoyl-CoA; hydron; water; phosphate; PA(16:0/16:1(9Z)); CL(15:0/15:1(11Z)/16:1(11Z)/24:1(9Z)); 1-MLCL(0:0/16:0/16:0/16:0); 2-MLCL(16:0/16:0/16:0/0:0); CDP-DG(15:0/15:1(11Z)); CDP-DG(16:1(11Z)/24:1(9Z)); PA(15:0/15:1(11Z)); PGP(15:0/15:1(11Z)); PG(15:0/15:1(11Z)); Glycerone phosphate

Reactions of these enzymes among the pathway's metabolites:
1. PA(15:0/15:1(11Z)) + Hydrogen Ion + Cytidine triphosphate => Pyrophosphate + CDP-DG(15:0/15:1(11Z)); enzyme: Phosphatidate cytidylyltransferase (CDS1), Phosphatidate cytidylyltransferase, mitochondrial (TAM41)
2. CDP-DG(15:0/15:1(11Z)) + Glycerol 3-phosphate => PGP(15:0/15:1(11Z)) + Hydrogen Ion + Cytidine monophosphate; enzyme: CDP-diacylglycerol--glycerol-3-phosphate 3-phosphatidyltransferase (PGS1)
3. PGP(15:0/15:1(11Z)) + Water => Phosphate + PG(15:0/15:1(11Z)); enzyme: Phosphatidylglycerophosphatase GEP4, mitochondrial (GEP4)
4. PG(15:0/15:1(11Z)) + CDP-DG(16:1(11Z)/24:1(9Z)) => Cytidine monophosphate + Hydrogen Ion + CL(15:0/15:1(11Z)/16:1(11Z)/24:1(9Z)); enzyme: Cardiolipin synthase (CRD1)
5. CL(15:0/15:1(11Z)/16:1(11Z)/24:1(9Z)) => 1-MLCL(0:0/16:0/16:0/16:0); enzyme: Cld1p (N1P9W4)
6. 2-MLCL(16:0/16:0/16:0/0:0) => CL(15:0/15:1(11Z)/16:1(11Z)/24:1(9Z)); enzyme: Taz1p (N1NWI7)